iML1515_NMN_ED_anaerobic (SystemsBioinformatics/CatProductsAnalysis): Cysteine Metabolism
Organism: Escherichia coli str. K-12 substr. MG1655
14 reactions and 27 genes.
The model file names no subsystems; reactions are grouped by the subsystem or pathway that their identifiers have in BiGG, VMH, KEGG or MetaCyc, so a group may be only a fragment of its pathway.

1. Sulfate adenyltransferase (SADT2), EC 2.7.7.4
   ATP + GTP + H2O + Sulfate -> Adenosine 5'-phosphosulfate + GDP + Phosphate + Diphosphate  (cytosol)
   Genes: cysD and cysN

2. Adenylyl-sulfate kinase (ADSK), EC 2.7.1.25
   Adenosine 5'-phosphosulfate + ATP -> ADP + H+ + 3'-Phosphoadenylyl sulfate  (cytosol)
   Genes: cysC

3. Phosphoadenylyl-sulfate reductase (thioredoxin) (PAPSR), EC 1.8.4.8
   3'-Phosphoadenylyl sulfate + Reduced thioredoxin -> 2 H+ + Adenosine 3',5'-bisphosphate + Sulfite + Oxidized thioredoxin  (cytosol)
   Genes: (trxC and cysH) or (trxA and cysH)

4. 3',5'-bisphosphate nucleotidase (BPNT), EC 3.1.3.7, 3.1.3.97
   H2O + Adenosine 3',5'-bisphosphate -> AMP + Phosphate  (cytosol)
   Genes: cysQ

5. Sulfite reductase (NADPH2) (SULR), EC 1.8.1.2
   5 H+ + 3 NADPH + Sulfite -> 3 H2O + Hydrogen sulfide + 3 NADP+  (cytosol)
   Genes: cysJ and cysI

6. Cysteine synthase (CYSS), EC 2.5.1.47, 2.5.1.65
   O-Acetyl-L-serine + Hydrogen sulfide -> Acetate + L-Cysteine + H+  (cytosol)
   Genes: cysM or cysK

7. Cysteine Desulfhydrase (CYSDS), EC 4.4.1.28, 4.4.1.8, 4.4.1.1
   L-Cysteine + H2O -> Hydrogen sulfide + Ammonium + Pyruvate  (cytosol)
   Genes: metC or tnaA

8. Cysteine transaminase (CYSTA), EC 2.6.1.3, 2.6.1.1
   2-Oxoglutarate + L-Cysteine -> L-Glutamate + Mercaptopyruvate  (cytosol)
   Genes: aspC

9. 3-mercaptopyruvate sulfurtransferase (MCPST), EC 2.8.1.2
   Hydrogen cyanide + Mercaptopyruvate -> H+ + Pyruvate + Thiocyanate  (cytosol)
   Genes: sseA

10. Phosphoadenylyl-sulfate reductase (glutaredoxin) (PAPSR2), EC 1.8.4.8
   Glutaredoxin (reduced) + 3'-Phosphoadenylyl sulfate -> Glutaredoxin (oxidized) + 2 H+ + Adenosine 3',5'-bisphosphate + Sulfite  (cytosol)
   Genes: (grxC and cysH) or (grxA and cysH) or (grxB and cysH) or (grxD and cysH)

11. Serine O-acetyltransferase (SERAT), EC 2.3.1.30
   Acetyl-CoA + L-Serine <-> O-Acetyl-L-serine + CoA  (cytosol)
   Genes: cysE

12. Alanyl aminopeptidase (cys-gly) (AMPTASECG), EC 3.4.11.2, 3.4.13.18, 3.4.11.23, 3.4.11.1, 3.4.13.-
   Cys Gly + H2O -> L-Cysteine + Glycine  (cytosol)
   Genes: pepN or pepA or pepB or pepD

13. L-cysteine sulfinic acid desulfurase (CYSSADS), EC 4.1.1.12, 4.4.1.1
   3-Sulfino-L-alanine + 2 H+ -> L-Alanine + Sulfur dioxide  (cytosol)
   Genes: csdA or sufS

14. D-cysteine desulfhydrase (CYSDDS), EC 4.4.1.15
   D-Cysteine + H2O -> Hydrogen sulfide + Ammonium + Pyruvate  (cytosol)
   Genes: dcyD

Genes: metC, tnaA, cysD, cysN, cysE, cysM, cysK, cysQ, trxC, cysH, trxA, cysJ, cysI, cysC, sseA, pepN, pepA, pepB, pepD, grxC, grxA, grxB, grxD, csdA, sufS, dcyD, aspC